Tyrosine metabolism in Burkholderia pseudomallei BPC006
Subsystem of Path2Models BMID000000142601, a genome-scale metabolic model of Burkholderia pseudomallei BPC006. It holds 16 reactions and 21 genes.
The model assigns no subsystems; reactions are grouped by the KEGG pathway of their KEGG reaction, so a group may be only a fragment of its pathway. Arrows are two-way because the pipeline did not curate directions.

1. Succinate-semialdehyde:NADP+ oxidoreductase (MNXR4910_i), EC 1.2.1.16, 1.2.1.79
   2 H(+) + succinate(2-) + NADPH <=> 4-oxobutanoate + H2O + NADP(+)  (intracellular)
   Genes: BPC006_II0377

2. 5-carboxymethyl-2-hydroxymuconic-semialdehyde:NADP+ oxidoreductase (MNXR59642_i), EC 1.1.1.312, 1.2.1.45
   H(+) + H(+) + (3E)-5-oxopent-3-ene-1,2,5-tricarboxylate + NADPH <=> 5-Carboxymethyl-2-hydroxymuconic semialdehyde + H2O + NADP(+)  (intracellular)
   Genes: BPC006_II0977

3. 3,4-Dihydroxyphenylacetate:oxygen 2,3-oxidoreductase (decyclizing) (MNXR56777_i), EC 1.13.11.15
   H(+) + 5-Carboxymethyl-2-hydroxymuconic semialdehyde <=> dioxygen + (3,4-dihydroxyphenyl)acetate  (intracellular)
   Genes: BPC006_II0978

4. 4-Hydroxyphenylpyruvate:oxygen oxidoreductase (hydroxylating,decarboxylating) (MNXR120_i), EC 1.13.11.27
   CO(2) + homogentisate <=> 3-(4-hydroxyphenyl)pyruvate + dioxygen  (intracellular)
   Genes: BPC006_I3895 or BPC006_II0458

5. L-tyrosine:2-oxoglutarate aminotransferase (MNXR32524_i), EC 2.6.1.1, 2.6.1.5, 2.6.1.57, 2.6.1.9
   2-oxoglutarate + L-tyrosine zwitterion <=> 3-(4-hydroxyphenyl)pyruvate + L-glutamate  (intracellular)
   Genes: BPC006_I0572 or BPC006_I2060 or BPC006_I3776 or BPC006_II0482 or BPC006_II1132 or BPC006_II2922

6. L-Tyrosine:oxygen oxidoreductase (deaminating) (MNXR14134_i), EC 1.4.3.2
   H(+) + H2O + dioxygen + L-tyrosine zwitterion <=> H(+) + NH4(+) + 3-(4-hydroxyphenyl)pyruvate + hydrogen peroxide  (intracellular)
   Genes: BPC006_I0572 or BPC006_I2060 or BPC006_I3776 or BPC006_II0482 or BPC006_II1132 or BPC006_II2922

7. L-tyrosine:pyruvate aminotransferase (MNXR18726_i), EC 2.6.1.58
   pyruvate + L-tyrosine zwitterion <=> 3-(4-hydroxyphenyl)pyruvate + L-alanine zwitterion  (intracellular)
   Genes: BPC006_I0572 or BPC006_I2060 or BPC006_I3776 or BPC006_II0482 or BPC006_II1132 or BPC006_II2922

8. Homogentisate:oxygen 1,2-oxidoreductase (decyclizing) (MNXR2959_i), EC 1.13.11.5
   H(+) + 4-maleylacetoacetate <=> homogentisate + dioxygen  (intracellular)
   Genes: BPC006_I3256

9. 5-carboxymethyl-2-hydroxymuconic-semialdehyde:NAD+ oxidoreductase (MNXR56603_i), EC 1.1.1.312, 1.2.1.45, 1.2.1.60
   2 H(+) + NADH(2-) + (3E)-5-oxopent-3-ene-1,2,5-tricarboxylate <=> 5-Carboxymethyl-2-hydroxymuconic semialdehyde + H2O + NAD(+)  (intracellular)
   Genes: BPC006_II0977

10. Succinate-semialdehyde:NAD+ oxidoreductase (MNXR4909_i), EC 1.2.1.16, 1.2.1.24
   2 H(+) + NADH(2-) + succinate(2-) <=> 4-oxobutanoate + H2O + NAD(+)  (intracellular)
   Genes: BPC006_II0377

11. 3,4-dihydroxyphenylethyleneglycol:NAD+ oxidoreductase (MNXR111_i), EC 1.1.1.1
   3,4-dihydroxyphenylethyleneglycol + NAD(+) <=> H(+) + NADH(2-) + 3,4-dihydroxymandelaldehyde  (intracellular)
   Genes: BPC006_I0856 or BPC006_I2143 or BPC006_II2567 or BPC006_II2604

12. 4-hydroxy-2-oxo-heptandioate succinate semialdehyde-lyase (pyruvate-forming) (MNXR59271_i), EC 4.1.2.-, 4.1.2.n4
   4-oxobutanoate + pyruvate <=> 4-hydroxy-2-ketopimelate  (intracellular)
   Genes: BPC006_II0981

13. R04895 (MNXR59732_i), EC 4.2.1.-
   2-oxohept-3-enedioate + H2O <=> 4-hydroxy-2-ketopimelate  (intracellular)
   Genes: BPC006_II0980

14. R04131 (MNXR59607_i), EC 4.2.1.-
   H2O + 2-Oxohept-3-enedioate <=> 4-hydroxy-2-ketopimelate  (intracellular)
   Genes: BPC006_II0980

15. 5-Carboxymethyl-2-hydroxymuconate delta2,delta4-2-oxo,delta3-isomerase (MNXR41530_i), EC 5.3.3.10
   (3E)-5-oxopent-3-ene-1,2,5-tricarboxylate <=> 5-Carboxy-2-oxohept-3-enedioate  (intracellular)
   Genes: BPC006_II0979

16. 4-fumarylacetoacetate fumarylhydrolase (MNXR2339_i), EC 3.7.1.2
   H2O + 4-fumarylacetoacetate(2-) <=> H(+) + acetoacetate + fumarate(2-)  (intracellular)
   Genes: BPC006_I0424 or BPC006_I3255